A KEGG organism pathway
Organism: Gluconacetobacter diazotrophicus PA1 5 (JGI) (Prokaryotes > Bacteria > Alphaproteobacteria > Gluconacetobacter) (part 2 of 2)
The steps and any description are KEGG's general ones. This genome's genes are matched to them by orthology.

[Further reactions]
cis-beta-D-Glucosyl-2-hydroxycinnamate <=> cis-2-Hydroxycinnamate. cis-beta-D-Glucosyl-2-hydroxycinnamate + H2O <=> cis-2-Hydroxycinnamate + D-Glucose (R04998, EC 3.2.1.21). Catalysed by beta-glucosidase: Gdia_0634.
Acetaldehyde <=> Acetate. Acetaldehyde + NADP+ + H2O <=> Acetate + NADPH + H+ (R00711, EC 1.2.1.-). Catalysed by aldehyde dehydrogenase: Gdia_2370.
Malonyl-CoA <=> Dodecanoyl-[acyl-carrier protein]. Malonyl-CoA + Acetyl-CoA <=> Dodecanoyl-[acyl-carrier protein] (R11671). Catalysed by 3-oxoacyl-[acyl-carrier protein] reductase: Gdia_0886, Gdia_1121, Gdia_2299, Gdia_3406, Gdia_3514; enoyl-[acyl-carrier protein] reductase I: Gdia_3131; [acyl-carrier-protein] S-malonyltransferase: Gdia_3405.
L-Aspartate <=> Oxaloacetate. L-Aspartate + 2-Oxoglutarate <=> Oxaloacetate + L-Glutamate (R00355, EC 2.6.1.1). Catalysed by aspartate aminotransferase: Gdia_3243, Gdia_3244.
Oxaloacetate <=> Phosphoenolpyruvate. ATP + Oxaloacetate <=> ADP + Phosphoenolpyruvate + CO2 (R00341, EC 4.1.1.49). Catalysed by phosphoenolpyruvate carboxykinase (ATP): Gdia_1393.
Phosphoenolpyruvate + Glycerone <=> Pyruvate + Glycerone phosphate (R01012, EC 2.7.1.121). Catalysed by phosphoenolpyruvate---glycerone phosphotransferase subunit DhaK: Gdia_2328.
Pyruvate <=> Phosphoenolpyruvate. ATP + Pyruvate <=> ADP + Phosphoenolpyruvate (R00200, EC 2.7.1.40). Catalysed by pyruvate kinase: Gdia_1999.
Pyruvate <=> Acetyl-CoA. Pyruvate + CoA + NAD+ <=> Acetyl-CoA + CO2 + NADH + H+ (R00209, EC 1.2.1.104). Catalysed by pyruvate dehydrogenase E1 component subunit alpha: Gdia_0161; pyruvate dehydrogenase E1 component subunit beta: Gdia_0162; dihydrolipoyl dehydrogenase: Gdia_0164, Gdia_2120; pyruvate dehydrogenase E2 component (dihydrolipoyllysine-residue acetyltransferase): Gdia_0163, Gdia_3501.
3,4-Dihydroxy-L-phenylalanine <=> Dopamine. 3,4-Dihydroxy-L-phenylalanine <=> Dopamine + CO2 (R02080, EC 4.1.1.28). Catalysed by aromatic-L-amino-acid/L-tryptophan decarboxylase: Gdia_0114.
Dopamine <=> 3,4-Dihydroxyphenylacetaldehyde. Dopamine + H2O + Oxygen <=> 3,4-Dihydroxyphenylacetaldehyde + Ammonia + Hydrogen peroxide (R04300, EC 1.4.3.4). Catalysed by monoamine oxidase: Gdia_0704.
L-Tyrosine <=> 3-(4-Hydroxyphenyl)pyruvate. L-Tyrosine + 2-Oxoglutarate <=> 3-(4-Hydroxyphenyl)pyruvate + L-Glutamate (R00734, EC 2.6.1.1, 2.6.1.9). Catalysed by aspartate aminotransferase: Gdia_3243, Gdia_3244; histidinol-phosphate aminotransferase: Gdia_2345.
L-Tyrosine <=> Tyramine. L-Tyrosine <=> Tyramine + CO2 (R00736, EC 4.1.1.28). Catalysed by aromatic-L-amino-acid/L-tryptophan decarboxylase: Gdia_0114.
Dimethylallyl diphosphate <=> tRNA containing 6-isopentenyladenosine. Dimethylallyl diphosphate + tRNA adenine <=> Diphosphate + tRNA containing 6-isopentenyladenosine (R01122, EC 2.5.1.75). Catalysed by tRNA dimethylallyltransferase: Gdia_1778.
Dimethylallyl diphosphate <=> 1-Hydroxy-2-methyl-2-butenyl 4-diphosphate. Dimethylallyl diphosphate + 2 Oxidized ferredoxin + H2O <=> 1-Hydroxy-2-methyl-2-butenyl 4-diphosphate + 2 Reduced ferredoxin + 2 H+ (R08210, EC 1.17.7.4). Catalysed by 4-hydroxy-3-methylbut-2-en-1-yl diphosphate reductase: Gdia_3265.
Menaquinone <=> Menaquinol. Menaquinone + H+ + NADH <=> Menaquinol + NAD+ (R02964, EC 1.6.5.2). Catalysed by NAD(P)H dehydrogenase (quinone): Gdia_1711, Gdia_2283; NAD(P)H dehydrogenase (quinone): Gdia_2181.
Phylloquinol <=> Phylloquinone. Phylloquinone + NADH + H+ <=> Phylloquinol + NAD+ (R03816, EC 1.6.5.2). Catalysed by NAD(P)H dehydrogenase (quinone): Gdia_1711, Gdia_2283; NAD(P)H dehydrogenase (quinone): Gdia_2181.
Diacetyl <=> (S)-Acetoin. Diacetyl + NADH + H+ <=> (S)-Acetoin + NAD+ (R09078, EC 1.1.1.304). Catalysed by meso-butanediol dehydrogenase / (S,S)-butanediol dehydrogenase / diacetyl reductase: Gdia_0838.
2-Oxoglutarate <=> Succinyl-CoA. 2-Oxoglutarate + CoA + NAD+ <=> Succinyl-CoA + CO2 + NADH + H+ (R08549, EC 1.2.1.105). Catalysed by 2-oxoglutarate dehydrogenase E1 component: Gdia_2118; dihydrolipoyl dehydrogenase: Gdia_0164, Gdia_2120; 2-oxoglutarate dehydrogenase E2 component (dihydrolipoamide succinyltransferase): Gdia_2119.
L-Glutamate <=> 2-Oxoglutarate. 2 L-Glutamate + NADP+ <=> L-Glutamine + 2-Oxoglutarate + NADPH + H+ (R00114, EC 1.4.1.13). Catalysed by glutamate synthase (NADPH) large chain: Gdia_0330; glutamate synthase (NADPH) small chain: Gdia_0331.
L-Glutamate <=> L-Glutamyl 5-phosphate. ATP + L-Glutamate <=> ADP + L-Glutamyl 5-phosphate (R00239, EC 2.7.2.11). Catalysed by glutamate 5-kinase: Gdia_3186.
L-Glutamate <=> N-Acetyl-L-glutamate. Acetyl-CoA + L-Glutamate <=> CoA + N-Acetyl-L-glutamate (R00259, EC 2.3.1.1). Catalysed by glutamate N-acetyltransferase / amino-acid N-acetyltransferase: Gdia_1222.
N-Acetyl-L-glutamate <=> N-Acetyl-L-glutamate 5-phosphate. ATP + N-Acetyl-L-glutamate <=> ADP + N-Acetyl-L-glutamate 5-phosphate (R02649, EC 2.7.2.8). Catalysed by acetylglutamate kinase: Gdia_0352.
Uroporphyrinogen I <=> Coproporphyrinogen I. Uroporphyrinogen I <=> Coproporphyrinogen I + 4 CO2 (R04972, EC 4.1.1.37). Catalysed by uroporphyrinogen decarboxylase: Gdia_1927.
Heme <=> Heme O. Heme + H2O + trans,trans-Farnesyl diphosphate <=> Heme O + Diphosphate (R07411, EC 2.5.1.141). Catalysed by heme o synthase: Gdia_0319.
Heme O <=> Heme A. Heme O + H2O + 2 Acceptor <=> Heme A + 2 Reduced acceptor (R07412, EC 1.17.99.9). Catalysed by heme a synthase: Gdia_2047.
3-Phospho-D-glycerate <=> 3-Phospho-D-glyceroyl phosphate. ATP + 3-Phospho-D-glycerate <=> ADP + 3-Phospho-D-glyceroyl phosphate (R01512, EC 2.7.2.3). Catalysed by phosphoglycerate kinase: Gdia_0520.
3-Phospho-D-glycerate <=> 3-Phosphonooxypyruvate. 3-Phospho-D-glycerate + NAD+ <=> 3-Phosphonooxypyruvate + NADH + H+ (R01513, EC 1.1.1.95). Catalysed by D-3-phosphoglycerate dehydrogenase / 2-oxoglutarate reductase: Gdia_0098, Gdia_2280.
L-Serine <=> Pyruvate. L-Serine <=> Pyruvate + Ammonia (R00220, EC 4.3.1.17, 4.3.1.19). Catalysed by L-serine dehydratase: Gdia_2194; threonine dehydratase: Gdia_3029.
L-Serine <=> O-Phospho-L-serine. O-Phospho-L-serine + H2O <=> L-Serine + Orthophosphate (R00582, EC 3.1.3.3). Catalysed by phosphoserine phosphatase: Gdia_1777.
O-Phospho-L-serine <=> 3-Phosphonooxypyruvate. O-Phospho-L-serine + 2-Oxoglutarate <=> 3-Phosphonooxypyruvate + L-Glutamate (R04173, EC 2.6.1.52). Catalysed by phosphoserine aminotransferase: Gdia_0477.
L-Cystathionine <=> L-Homocysteine. L-Cystathionine + H2O <=> L-Homocysteine + Ammonia + Pyruvate (R01286, EC 4.4.1.13). Catalysed by cysteine-S-conjugate beta-lyase: Gdia_0194.
L-Homocysteine <=> L-Methionine. 5-Methyltetrahydrofolate + L-Homocysteine <=> Tetrahydrofolate + L-Methionine (R00946, EC 2.1.1.13). Catalysed by 5-methyltetrahydrofolate--homocysteine methyltransferase: Gdia_2881.
2-(2'-Methylthio)ethylmalic acid <=> 3-(2'-Methylthio)ethylmalic acid (R08620, EC 4.2.1.170). Catalysed by 3-isopropylmalate/(R)-2-methylmalate dehydratase large subunit: Gdia_3280.
2-Oxo-5-methylthiopentanoic acid <=> Homomethionine. 2-Oxo-5-methylthiopentanoic acid + L-Amino acid <=> Homomethionine + 2-Oxo acid (R08622, EC 2.6.1.-). Catalysed by branched-chain amino acid aminotransferase: Gdia_0726, Gdia_1897.
L-Homocysteine <=> L-Methionine. 5-Methyltetrahydropteroyltri-L-glutamate + L-Homocysteine <=> Tetrahydropteroyltri-L-glutamate + L-Methionine (R04405, EC 2.1.1.14). Catalysed by 5-methyltetrahydropteroyltriglutamate--homocysteine methyltransferase: Gdia_0807.
D-Glycerate <=> 2-Phospho-D-glycerate. D-Glycerate + ATP <=> 2-Phospho-D-glycerate + ADP (R08572, EC 2.7.1.165). Catalysed by glycerate 2-kinase: Gdia_1380.
2-Phospho-D-glycerate <=> Phosphoenolpyruvate. 2-Phospho-D-glycerate <=> Phosphoenolpyruvate + H2O (R00658, EC 4.2.1.11). Catalysed by enolase 1/2/3: Gdia_0149.
2-Phospho-D-glycerate <=> 3-Phospho-D-glycerate (R01518, EC 5.4.2.12). Catalysed by 2,3-bisphosphoglycerate-independent phosphoglycerate mutase: Gdia_3023.
Ammonia <=> L-Glutamine. L-Glutamine + H2O <=> L-Glutamate + Ammonia (R00256, EC 3.5.1.2, 6.3.5.5). Catalysed by carbamoyl-phosphate synthase large subunit: Gdia_3031; carbamoyl-phosphate synthase small subunit: Gdia_3032; phosphoribosylformylglycinamidine synthase subunit PurQ / glutaminase: Gdia_0184.
L-Proline <=> (S)-1-Pyrroline-5-carboxylate. L-Proline + NAD+ <=> (S)-1-Pyrroline-5-carboxylate + NADH + H+ (R01248, EC 1.5.1.2). Catalysed by pyrroline-5-carboxylate reductase: Gdia_1097.
L-Proline <=> (S)-1-Pyrroline-5-carboxylate. L-Proline + NADP+ <=> (S)-1-Pyrroline-5-carboxylate + NADPH + H+ (R01251, EC 1.5.1.2). Catalysed by pyrroline-5-carboxylate reductase: Gdia_1097.
L-Proline <=> (S)-1-Pyrroline-5-carboxylate. L-Proline + Quinone <=> (S)-1-Pyrroline-5-carboxylate + Hydroquinone (R01253, EC 1.5.5.2). Catalysed by RHH-type transcriptional regulator, proline utilization regulon repressor / proline dehydrogenase / delta 1-pyrroline-5-carboxylate dehydrogenase: Gdia_0883.
ATP + Glycerol <=> ADP + sn-Glycerol 3-phosphate (R00847, EC 2.7.1.30). Catalysed by glycerol kinase: Gdia_2331, Gdia_3533.
Links D-Glyceraldehyde and D-Glycerate. D-Glyceraldehyde + NAD+ + H2O <=> D-Glycerate + NADH + H+ (R01752, EC 1.2.1.3). Catalysed by aldehyde dehydrogenase (NAD+): Gdia_1366, Gdia_1545.
Phosphatidate <=> CDP-diacylglycerol. CDP-diacylglycerol + H2O <=> CMP + Phosphatidate (R01797, EC 3.6.1.26). Catalysed by CDP-diacylglycerol pyrophosphatase: Gdia_0231.
CDP-diacylglycerol <=> Phosphatidylserine. CDP-diacylglycerol + L-Serine <=> CMP + Phosphatidylserine (R01800, EC 2.7.8.8). Catalysed by CDP-diacylglycerol---serine O-phosphatidyltransferase: Gdia_3061.
Phosphatidylserine <=> Phosphatidylethanolamine. Phosphatidylserine <=> Phosphatidylethanolamine + CO2 (R02055, EC 4.1.1.65). Catalysed by phosphatidylserine decarboxylase: Gdia_3062.
Phosphatidate <=> CDP-diacylglycerol. CTP + Phosphatidate <=> Diphosphate + CDP-diacylglycerol (R01799, EC 2.7.7.41). Catalysed by phosphatidate cytidylyltransferase: Gdia_0368.
Phosphatidate <=> 1-Acyl-sn-glycerol 3-phosphate. Phosphatidate + CoA <=> 1-Acyl-sn-glycerol 3-phosphate + Acyl-CoA (R02241, EC 2.3.1.51). Catalysed by 1-acyl-sn-glycerol-3-phosphate acyltransferase: Gdia_3069.
Phosphatidylcholine <=> 1,2-Diacyl-sn-glycerol. Phosphatidylcholine + H2O <=> 1,2-Diacyl-sn-glycerol + Choline phosphate (R01312, EC 3.1.4.3). Catalysed by phospholipase C: Gdia_0722, Gdia_0724.
Phosphatidylethanolamine <=> 1,2-Diacyl-sn-glycerol. Phosphatidylethanolamine + H2O <=> 1,2-Diacyl-sn-glycerol + Ethanolamine phosphate (R02052, EC 3.1.4.3). Catalysed by phospholipase C: Gdia_0722, Gdia_0724.
Phosphatidylethanolamine <=> Phosphatidyl-N-methylethanolamine. S-Adenosyl-L-methionine + Phosphatidylethanolamine <=> S-Adenosyl-L-homocysteine + Phosphatidyl-N-methylethanolamine (R02056, EC 2.1.1.17). Catalysed by phosphatidylethanolamine/phosphatidyl-N-methylethanolamine N-methyltransferase: Gdia_0321.
Phosphatidyl-N-methylethanolamine <=> Phosphatidyl-N-dimethylethanolamine. S-Adenosyl-L-methionine + Phosphatidyl-N-methylethanolamine <=> S-Adenosyl-L-homocysteine + Phosphatidyl-N-dimethylethanolamine (R03424, EC 2.1.1.71). Catalysed by phosphatidylethanolamine/phosphatidyl-N-methylethanolamine N-methyltransferase: Gdia_0321.
Phosphatidyl-N-dimethylethanolamine <=> Phosphatidylcholine. S-Adenosyl-L-methionine + Phosphatidyl-N-dimethylethanolamine <=> S-Adenosyl-L-homocysteine + Phosphatidylcholine (R01320, EC 2.1.1.71). Catalysed by phosphatidylethanolamine/phosphatidyl-N-methylethanolamine N-methyltransferase: Gdia_0321.
ADP <=> ATP. ATP + NDP <=> ADP + Nucleoside triphosphate (R00331, EC 2.7.4.6). Catalysed by nucleoside-diphosphate kinase: Gdia_0237.
L-Glutamate 5-semialdehyde <=> L-Glutamyl 5-phosphate. L-Glutamate 5-semialdehyde + Orthophosphate + NADP+ <=> L-Glutamyl 5-phosphate + NADPH + H+ (R03313, EC 1.2.1.41). Catalysed by glutamate-5-semialdehyde dehydrogenase: Gdia_1084.
N-Acetyl-L-glutamate 5-semialdehyde <=> N-Acetyl-L-glutamate 5-phosphate. N-Acetyl-L-glutamate 5-semialdehyde + Orthophosphate + NADP+ <=> N-Acetyl-L-glutamate 5-phosphate + NADPH + H+ (R03443, EC 1.2.1.38). Catalysed by N-acetyl-gamma-glutamyl-phosphate reductase: Gdia_0478.
L-Ornithine <=> Putrescine. L-Ornithine <=> Putrescine + CO2 (R00670, EC 4.1.1.17). Catalysed by ornithine decarboxylase: Gdia_2057.
S-Adenosylmethioninamine + Putrescine <=> Spermidine. S-Adenosylmethioninamine + Putrescine <=> 5'-Methylthioadenosine + Spermidine (R01920, EC 2.5.1.16). Catalysed by spermidine synthase: Gdia_0536.
sn-Glycerol 3-phosphate <=> Glycerone phosphate. sn-Glycerol 3-phosphate + NAD+ <=> Glycerone phosphate + NADH + H+ (R00842, EC 1.1.1.94). Catalysed by glycerol-3-phosphate dehydrogenase (NAD(P)+): Gdia_0294.
sn-Glycerol 3-phosphate <=> Glycerone phosphate. sn-Glycerol 3-phosphate + NADP+ <=> Glycerone phosphate + NADPH + H+ (R00844, EC 1.1.1.94). Catalysed by glycerol-3-phosphate dehydrogenase (NAD(P)+): Gdia_0294.
sn-Glycerol 3-phosphate <=> Glycerone phosphate. sn-Glycerol 3-phosphate + FAD <=> Glycerone phosphate + FADH2 (R00848, EC 1.1.5.3). Catalysed by glycerol-3-phosphate dehydrogenase: Gdia_2327, Gdia_3531.
sn-Glycerol 3-phosphate <=> 1-Acyl-sn-glycerol 3-phosphate. Acyl phosphate + sn-Glycerol 3-phosphate <=> 1-Acyl-sn-glycerol 3-phosphate + Orthophosphate (R12241, EC 2.3.1.275). Catalysed by acyl phosphate:glycerol-3-phosphate acyltransferase: Gdia_1643.
D-Ribulose 5-phosphate <=> D-Xylulose 5-phosphate (R01529, EC 5.1.3.1). Catalysed by ribulose-phosphate 3-epimerase: Gdia_0626.
2-Polyprenyl-6-methoxyphenol <=> 2-Polyprenyl-6-methoxy-1,4-benzoquinone. 2-Polyprenyl-6-methoxyphenol + Oxygen <=> 2-Polyprenyl-6-methoxy-1,4-benzoquinone + H2O (R08773, EC 1.14.13.-). Catalysed by 2-octaprenyl-6-methoxyphenol hydroxylase: Gdia_0596.
2-Polyprenyl-6-methoxy-1,4-benzoquinone <=> 2-Polyprenyl-3-methyl-6-methoxy-1,4-benzoquinone. 2-Polyprenyl-6-methoxy-1,4-benzoquinone + S-Adenosyl-L-methionine <=> 2-Polyprenyl-3-methyl-6-methoxy-1,4-benzoquinone + S-Adenosyl-L-homocysteine (R08774). Catalysed by demethylmenaquinone methyltransferase / 2-methoxy-6-polyprenyl-1,4-benzoquinol methylase: Gdia_3549.
D-Fructose 1,6-bisphosphate <=> Glycerone phosphate + D-Glyceraldehyde 3-phosphate (R01068, EC 4.1.2.13). Catalysed by fructose-bisphosphate aldolase, class I: Gdia_1516.
D-Glyceraldehyde 3-phosphate <=> Glycerone phosphate (R01015, EC 5.3.1.1). Catalysed by triosephosphate isomerase (TIM): Gdia_0154.
D-Glyceraldehyde 3-phosphate <=> 3-Phospho-D-glyceroyl phosphate. D-Glyceraldehyde 3-phosphate + Orthophosphate + NAD+ <=> 3-Phospho-D-glyceroyl phosphate + NADH + H+ (R01061, EC 1.2.1.12). Catalysed by glyceraldehyde 3-phosphate dehydrogenase (phosphorylating): Gdia_0519.
D-Glyceraldehyde 3-phosphate + D-Fructose 6-phosphate <=> D-Erythrose 4-phosphate + D-Xylulose 5-phosphate. D-Fructose 6-phosphate + D-Glyceraldehyde 3-phosphate <=> D-Erythrose 4-phosphate + D-Xylulose 5-phosphate (R01067, EC 2.2.1.1). Catalysed by transketolase: Gdia_0518, Gdia_2307, Gdia_2348.
D-Glyceraldehyde 3-phosphate + Sedoheptulose 7-phosphate <=> D-Xylulose 5-phosphate + D-Ribose 5-phosphate. Sedoheptulose 7-phosphate + D-Glyceraldehyde 3-phosphate <=> D-Ribose 5-phosphate + D-Xylulose 5-phosphate (R01641, EC 2.2.1.1). Catalysed by transketolase: Gdia_0518, Gdia_2307, Gdia_2348.
D-Ribose 5-phosphate <=> 5-Phospho-alpha-D-ribose 1-diphosphate. ATP + D-Ribose 5-phosphate <=> AMP + 5-Phospho-alpha-D-ribose 1-diphosphate (R01049, EC 2.7.6.1). Catalysed by ribose-phosphate pyrophosphokinase: Gdia_1089.
D-Ribose 5-phosphate <=> D-Ribulose 5-phosphate (R01056, EC 5.3.1.6). Catalysed by ribose 5-phosphate isomerase A: Gdia_2355.
D-Glyceraldehyde 3-phosphate + Sedoheptulose 7-phosphate <=> D-Erythrose 4-phosphate + D-Fructose 6-phosphate. Sedoheptulose 7-phosphate + D-Glyceraldehyde 3-phosphate <=> D-Erythrose 4-phosphate + D-Fructose 6-phosphate (R08575, EC 2.2.1.2). Catalysed by transaldolase / glucose-6-phosphate isomerase: Gdia_2349.
D-Fructose 6-phosphate <=> D-Fructose 1,6-bisphosphate. D-Fructose 1,6-bisphosphate + H2O <=> D-Fructose 6-phosphate + Orthophosphate (R00762, EC 3.1.3.11). Catalysed by fructose-1,6-bisphosphatase II / sedoheptulose-1,7-bisphosphatase: Gdia_2503.
2-Oxoadipate <=> Glutaryl-CoA. 2-Oxoadipate + CoA + NAD+ <=> Glutaryl-CoA + CO2 + NADH + H+ (R01933, EC 1.2.1.-). Catalysed by dihydrolipoyl dehydrogenase: Gdia_0164, Gdia_2120; 2-oxoglutarate dehydrogenase E2 component (dihydrolipoamide succinyltransferase): Gdia_2119.
Indole <=> L-Tryptophan. L-Serine + Indole <=> L-Tryptophan + H2O (R00674, EC 4.2.1.20). Catalysed by tryptophan synthase alpha chain: Gdia_1965; tryptophan synthase beta chain: Gdia_1966.
S-Adenosyl-L-methionine <=> S-Adenosylmethioninamine. S-Adenosyl-L-methionine + H+ <=> S-Adenosylmethioninamine + CO2 (R00178, EC 4.1.1.50). Catalysed by S-adenosylmethionine decarboxylase: Gdia_0537.
Prephenate <=> 3-(4-Hydroxyphenyl)pyruvate. Prephenate + NAD+ <=> 3-(4-Hydroxyphenyl)pyruvate + CO2 + NADH + H+ (R01728, EC 1.3.1.12). Catalysed by cyclohexadieny/prephenate dehydrogenase: Gdia_1832.
Isocitrate <=> 2-Oxoglutarate. Isocitrate + NAD+ <=> 2-Oxoglutarate + CO2 + NADH + H+ (R00709, EC 1.1.1.41). Catalysed by isocitrate dehydrogenase (NAD+): Gdia_0214.
Isocitrate <=> Oxalosuccinate. Isocitrate + NADP+ <=> Oxalosuccinate + NADPH + H+ (R01899, EC 1.1.1.42). Catalysed by isocitrate dehydrogenase: Gdia_1117.
Oxalosuccinate <=> 2-Oxoglutarate. Oxalosuccinate <=> 2-Oxoglutarate + CO2 (R00268, EC 1.1.1.42). Catalysed by isocitrate dehydrogenase: Gdia_1117.
(S)-Malate <=> Oxaloacetate. (S)-Malate + Quinone <=> Oxaloacetate + Hydroquinone (R00361, EC 1.1.5.4). Catalysed by malate dehydrogenase (quinone): Gdia_0381.
(S)-Malate <=> Fumarate. (S)-Malate <=> Fumarate + H2O (R01082, EC 4.2.1.2). Catalysed by fumarate hydratase, class I: Gdia_1149; fumarate hydratase, class II: Gdia_1166.
D-Glucose 1-phosphate <=> ADP-glucose. ADP-glucose + H2O <=> AMP + D-Glucose 1-phosphate (R00951, EC 3.6.1.21). Catalysed by ADP-sugar diphosphatase: Gdia_0760.
D-Glucose 1-phosphate <=> alpha-D-Glucose 6-phosphate (R00959, EC 5.4.2.2). Catalysed by phosphoglucomutase: Gdia_3234.
alpha-D-Glucose 6-phosphate <=> beta-D-Glucose 6-phosphate (R02739, EC 5.3.1.9). Catalysed by transaldolase / glucose-6-phosphate isomerase: Gdia_2349.
beta-D-Glucose 6-phosphate <=> D-Glucono-1,5-lactone 6-phosphate. beta-D-Glucose 6-phosphate + NADP+ <=> D-Glucono-1,5-lactone 6-phosphate + NADPH + H+ (R02736, EC 1.1.1.363, 1.1.1.49). Catalysed by glucose-6-phosphate 1-dehydrogenase: Gdia_2111, Gdia_2351, Gdia_3183.
D-Glucono-1,5-lactone 6-phosphate <=> 6-Phospho-D-gluconate. D-Glucono-1,5-lactone 6-phosphate + H2O <=> 6-Phospho-D-gluconate (R02035, EC 3.1.1.31). Catalysed by 6-phosphogluconolactonase: Gdia_2354; 6-phosphogluconolactonase: Gdia_0130.
6-Phospho-D-gluconate <=> D-Ribulose 5-phosphate. 6-Phospho-D-gluconate + NADP+ <=> D-Ribulose 5-phosphate + CO2 + NADPH + H+ (R01528, EC 1.1.1.44). Catalysed by 6-phosphogluconate dehydrogenase: Gdia_2350.
6-Phospho-D-gluconate <=> D-Ribulose 5-phosphate. 6-Phospho-D-gluconate + NAD+ <=> D-Ribulose 5-phosphate + CO2 + NADH + H+ (R10221, EC 1.1.1.343). Catalysed by 6-phosphogluconate dehydrogenase: Gdia_2350.
beta-D-Glucose 6-phosphate <=> D-Glucono-1,5-lactone 6-phosphate. beta-D-Glucose 6-phosphate + NAD+ <=> D-Glucono-1,5-lactone 6-phosphate + NADH + H+ (R10907, EC 1.1.1.363). Catalysed by glucose-6-phosphate 1-dehydrogenase: Gdia_2111, Gdia_2351, Gdia_3183.
alpha-D-Glucose 6-phosphate <=> beta-D-Fructose 6-phosphate (R02740, EC 5.3.1.9). Catalysed by transaldolase / glucose-6-phosphate isomerase: Gdia_2349.
alpha-D-Glucose 6-phosphate <=> D-Fructose 6-phosphate (R13199, EC 5.3.1.9). Catalysed by transaldolase / glucose-6-phosphate isomerase: Gdia_2349.
D-Glucose 1-phosphate <=> D-Glucose 6-phosphate (R08639, EC 5.4.2.2). Catalysed by phosphoglucomutase: Gdia_3234.
D-Glucose 6-phosphate <=> D-Glucose. ATP + D-Glucose <=> ADP + D-Glucose 6-phosphate (R00299, EC 2.7.1.2). Catalysed by glucokinase: Gdia_3540.
D-Gluconic acid <=> 6-Phospho-D-gluconate. ATP + D-Gluconic acid <=> ADP + 6-Phospho-D-gluconate (R01737, EC 2.7.1.12). Catalysed by gluconokinase: Gdia_2356, Gdia_3252.
D-Glucose <=> D-Glucono-1,5-lactone. D-Glucose + Ubiquinone <=> D-Glucono-1,5-lactone + Ubiquinol (R06620, EC 1.1.5.2). Catalysed by quinoprotein glucose dehydrogenase: Gdia_1469, Gdia_2382, Gdia_3089.
D-Glucose 6-phosphate <=> D-Fructose 6-phosphate (R00771, EC 5.3.1.9). Catalysed by transaldolase / glucose-6-phosphate isomerase: Gdia_2349.
D-Glucose 6-phosphate <=> 1D-myo-Inositol 3-phosphate (R07324, EC 5.5.1.4). Catalysed by myo-inositol-1-phosphate synthase: Gdia_1378.
1D-myo-Inositol 3-phosphate <=> myo-Inositol. 1D-myo-Inositol 3-phosphate + H2O <=> myo-Inositol + Orthophosphate (R01187, EC 3.1.3.25). Catalysed by myo-inositol-1(or 4)-monophosphatase: Gdia_1501, Gdia_3411.
myo-Inositol <=> 2,4,6/3,5-Pentahydroxycyclohexanone. myo-Inositol + NAD+ <=> 2,4,6/3,5-Pentahydroxycyclohexanone + NADH + H+ (R01183, EC 1.1.1.18). Catalysed by myo-inositol 2-dehydrogenase / D-chiro-inositol 1-dehydrogenase: Gdia_2417.
Starch <=> D-Glucose 1-phosphate. Starch + Orthophosphate <=> Amylose + D-Glucose 1-phosphate (R02111, EC 2.4.1.1). Catalysed by 4-alpha-glucanotransferase: Gdia_1461.
alpha,alpha-Trehalose <=> D-Glucose. alpha,alpha-Trehalose + H2O <=> 2 D-Glucose (R00010, EC 3.2.1.28). Catalysed by alpha,alpha-trehalase: Gdia_2046.
L-Homoserine <=> O-Succinyl-L-homoserine. Succinyl-CoA + L-Homoserine <=> CoA + O-Succinyl-L-homoserine (R01777, EC 2.3.1.46). Catalysed by homoserine O-acetyltransferase/O-succinyltransferase: Gdia_3134.
Succinate <=> Succinyl-CoA. ATP + Succinate + CoA <=> ADP + Orthophosphate + Succinyl-CoA (R00405, EC 6.2.1.5). Catalysed by succinyl-CoA synthetase alpha subunit: Gdia_3397; succinyl-CoA synthetase beta subunit: Gdia_3398.
Succinate <=> Fumarate. Quinone + Succinate <=> Hydroquinone + Fumarate (R02164, EC 1.3.5.1). Catalysed by succinate dehydrogenase flavoprotein subunit: Gdia_2107; succinate dehydrogenase iron-sulfur subunit: Gdia_2106; succinate dehydrogenase cytochrome b subunit: Gdia_2109; succinate dehydrogenase membrane anchor subunit: Gdia_2108.
Succinate <=> Succinyl-CoA. Succinyl-CoA + Acetate <=> Acetyl-CoA + Succinate (R10343, EC 2.8.3.18). Catalysed by succinyl-CoA:acetate CoA-transferase: Gdia_0063.
L-Threonine <=> Glycine. L-Threonine <=> Glycine + Acetaldehyde (R00751, EC 4.1.2.48). Catalysed by threonine aldolase: Gdia_0678, Gdia_2014.
L-Threonine <=> 2-Oxobutanoate. L-Threonine <=> 2-Oxobutanoate + Ammonia (R00996, EC 4.3.1.19). Catalysed by threonine dehydratase: Gdia_3029.
Penicillin <=> Penicilloic acid. Penicillin + H2O <=> Penicilloic acid (R06363, EC 3.5.2.6). Catalysed by beta-lactamase class A: Gdia_0195, Gdia_2820.
Fe-coproporphyrin III <=> Coproporphyrin III. Fe-coproporphyrin III + 2 H+ <=> Coproporphyrin III + Fe2+ (R11329, EC 4.99.1.9). Catalysed by protoporphyrin/coproporphyrin ferrochelatase: Gdia_2030.
Aminofructose 6-phosphate <=> Iminoerythrose 4-phosphate. Aminofructose 6-phosphate + D-Ribose 5-phosphate <=> Iminoerythrose 4-phosphate + Sedoheptulose 7-phosphate (R06590, EC 2.2.1.1). Catalysed by transketolase: Gdia_0518, Gdia_2307, Gdia_2348.
AMP <=> ADP. ATP + AMP <=> 2 ADP (R00127, EC 2.7.4.3). Catalysed by adenylate kinase: Gdia_2987.
IMP <=> 1-(5'-Phosphoribosyl)-5-formamido-4-imidazolecarboxamide. IMP + H2O <=> 1-(5'-Phosphoribosyl)-5-formamido-4-imidazolecarboxamide (R01127, EC 3.5.4.10). Catalysed by phosphoribosylaminoimidazolecarboxamide formyltransferase / IMP cyclohydrolase: Gdia_1896.
IMP <=> Xanthosine 5'-phosphate. IMP + NAD+ + H2O <=> Xanthosine 5'-phosphate + NADH + H+ (R01130, EC 1.1.1.205). Catalysed by IMP dehydrogenase: Gdia_0040.
Xanthosine 5'-phosphate <=> Xanthine. Xanthosine 5'-phosphate + Diphosphate <=> Xanthine + 5-Phospho-alpha-D-ribose 1-diphosphate (R02142, EC 2.4.2.22). Catalysed by xanthine phosphoribosyltransferase: Gdia_3143.
L-Asparagine <=> L-Aspartate. L-Asparagine + H2O <=> L-Aspartate + Ammonia (R00485, EC 3.5.1.1). Catalysed by L-asparaginase / beta-aspartyl-peptidase: Gdia_3233.
Sulfate <=> Adenylyl sulfate. ATP + Sulfate <=> Diphosphate + Adenylyl sulfate (R00529, EC 2.7.7.4). Catalysed by bifunctional enzyme CysN/CysC: Gdia_3126; sulfate adenylyltransferase subunit 2: Gdia_3127.
L-Asparagine <=> L-Aspartate. ATP + L-Aspartate + L-Glutamine + H2O <=> AMP + Diphosphate + L-Asparagine + L-Glutamate (R00578, EC 6.3.5.4). Catalysed by asparagine synthase (glutamine-hydrolysing): Gdia_2168.
N-Acetylornithine <=> L-Ornithine. N-Acetylornithine + H2O <=> Acetate + L-Ornithine (R00669, EC 3.5.1.16). Catalysed by acetylornithine deacetylase: Gdia_1544.
Ethanol <=> Acetaldehyde. Ethanol + NADP+ <=> Acetaldehyde + NADPH + H+ (R00746, EC 1.1.1.2). Catalysed by alcohol dehydrogenase (NADP+): Gdia_0772.
Ethanol <=> Acetaldehyde. Ethanol + NAD+ <=> Acetaldehyde + NADH + H+ (R00754, EC 1.1.1.1). Catalysed by alcohol dehydrogenase: Gdia_2808; S-(hydroxymethyl)glutathione dehydrogenase / alcohol dehydrogenase: Gdia_0079; alcohol dehydrogenase, propanol-preferring: Gdia_0720, Gdia_1118.
5-Phosphoribosylamine <=> 5-Phospho-alpha-D-ribose 1-diphosphate. 5-Phosphoribosylamine + Diphosphate + L-Glutamate <=> L-Glutamine + 5-Phospho-alpha-D-ribose 1-diphosphate + H2O (R01072, EC 2.4.2.14). Catalysed by amidophosphoribosyltransferase: Gdia_2878.
L-Leucine <=> 4-Methyl-2-oxopentanoate. L-Leucine + 2-Oxoglutarate <=> 4-Methyl-2-oxopentanoate + L-Glutamate (R01090, EC 2.6.1.42). Catalysed by branched-chain amino acid aminotransferase: Gdia_0726, Gdia_1897.
alpha-D-Glucose <=> beta-D-Glucose (R01602, EC 5.1.3.3). Catalysed by aldose 1-epimerase: Gdia_0324, Gdia_1153.
beta-D-Glucose <=> beta-D-Glucose 6-phosphate. ATP + beta-D-Glucose <=> ADP + beta-D-Glucose 6-phosphate (R01600, EC 2.7.1.2). Catalysed by glucokinase: Gdia_3540.
Apo-[acyl-carrier protein] <=> Acyl-carrier protein. CoA + Apo-[acyl-carrier protein] <=> Adenosine 3',5'-bisphosphate + Acyl-carrier protein (R01625, EC 2.7.8.7). Catalysed by holo-[acyl-carrier protein] synthase: Gdia_0375.
alpha-D-Glucose <=> alpha-D-Glucose 6-phosphate. ATP + alpha-D-Glucose <=> ADP + alpha-D-Glucose 6-phosphate (R01786, EC 2.7.1.2). Catalysed by glucokinase: Gdia_3540.
N-Acetylornithine <=> N-Acetyl-L-glutamate 5-semialdehyde. N-Acetylornithine + 2-Oxoglutarate <=> N-Acetyl-L-glutamate 5-semialdehyde + L-Glutamate (R02283, EC 2.6.1.11). Catalysed by acetylornithine/N-succinyldiaminopimelate aminotransferase: Gdia_2165.
Prunasin <=> Mandelonitrile. Prunasin + H2O <=> Mandelonitrile + D-Glucose (R02558, EC 3.2.1.21). Catalysed by beta-glucosidase: Gdia_0634.
(R,R)-Butane-2,3-diol <=> (R)-Acetoin. (R,R)-Butane-2,3-diol + NAD+ <=> (R)-Acetoin + NADH + H+ (R02946, EC 1.1.1.4). Catalysed by meso-butanediol dehydrogenase / (S,S)-butanediol dehydrogenase / diacetyl reductase: Gdia_0838.
Prunasin <=> Amygdalin. Prunasin + D-Glucose <=> Amygdalin + H2O (R02985, EC 3.2.1.21). Catalysed by beta-glucosidase: Gdia_0634.
(S)-3-Hydroxybutanoyl-CoA <=> Crotonoyl-CoA. (S)-3-Hydroxybutanoyl-CoA <=> Crotonoyl-CoA + H2O (R03026, EC 4.2.1.150). Catalysed by short-chain-enoyl-CoA hydratase: Gdia_2377.
(S,S)-Butane-2,3-diol <=> (S)-Acetoin. (S,S)-Butane-2,3-diol + NAD+ <=> (S)-Acetoin + NADH + H+ (R03707, EC 1.1.1.76). Catalysed by meso-butanediol dehydrogenase / (S,S)-butanediol dehydrogenase / diacetyl reductase: Gdia_0838.
5-Phosphoribosylamine <=> 5'-Phosphoribosylglycinamide. ATP + 5-Phosphoribosylamine + Glycine <=> ADP + Orthophosphate + 5'-Phosphoribosylglycinamide (R04144, EC 6.3.4.13). Catalysed by phosphoribosylamine---glycine ligase: Gdia_2863.
5'-Phosphoribosylglycinamide <=> 5'-Phosphoribosyl-N-formylglycinamide. 10-Formyltetrahydrofolate + 5'-Phosphoribosylglycinamide <=> Tetrahydrofolate + 5'-Phosphoribosyl-N-formylglycinamide (R04325, EC 2.1.2.2). Catalysed by phosphoribosylglycinamide formyltransferase 1: Gdia_0236.
5'-Phosphoribosyl-N-formylglycinamide <=> 2-(Formamido)-N1-(5'-phosphoribosyl)acetamidine. ATP + 5'-Phosphoribosyl-N-formylglycinamide + L-Glutamine + H2O <=> ADP + Orthophosphate + 2-(Formamido)-N1-(5'-phosphoribosyl)acetamidine + L-Glutamate (R04463, EC 6.3.5.3). Catalysed by phosphoribosylformylglycinamidine synthase subunit PurS: Gdia_0182; phosphoribosylformylglycinamidine synthase subunit PurQ / glutaminase: Gdia_0184; phosphoribosylformylglycinamidine synthase subunit PurL: Gdia_0185.
2-(Formamido)-N1-(5'-phosphoribosyl)acetamidine <=> Aminoimidazole ribotide. ATP + 2-(Formamido)-N1-(5'-phosphoribosyl)acetamidine <=> ADP + Orthophosphate + Aminoimidazole ribotide (R04208, EC 6.3.3.1). Catalysed by phosphoribosylformylglycinamidine cyclo-ligase: Gdia_0235.
Aminoimidazole ribotide <=> 5-Carboxyamino-1-(5-phospho-D-ribosyl)imidazole. ATP + Aminoimidazole ribotide + HCO3- <=> ADP + Orthophosphate + 5-Carboxyamino-1-(5-phospho-D-ribosyl)imidazole (R07404, EC 6.3.4.18). Catalysed by 5-(carboxyamino)imidazole ribonucleotide synthase: Gdia_3505.
5-Carboxyamino-1-(5-phospho-D-ribosyl)imidazole <=> 1-(5-Phospho-D-ribosyl)-5-amino-4-imidazolecarboxylate (R07405, EC 5.4.99.18). Catalysed by 5-(carboxyamino)imidazole ribonucleotide mutase: Gdia_3506.
1-(5-Phospho-D-ribosyl)-5-amino-4-imidazolecarboxylate <=> 1-(5'-Phosphoribosyl)-5-amino-4-(N-succinocarboxamide)-imidazole. ATP + 1-(5-Phospho-D-ribosyl)-5-amino-4-imidazolecarboxylate + L-Aspartate <=> ADP + Orthophosphate + 1-(5'-Phosphoribosyl)-5-amino-4-(N-succinocarboxamide)-imidazole (R04591, EC 6.3.2.6). Catalysed by phosphoribosylaminoimidazole-succinocarboxamide synthase: Gdia_0181.
1-(5'-Phosphoribosyl)-5-amino-4-(N-succinocarboxamide)-imidazole <=> 1-(5'-Phosphoribosyl)-5-amino-4-imidazolecarboxamide. 1-(5'-Phosphoribosyl)-5-amino-4-(N-succinocarboxamide)-imidazole <=> Fumarate + 1-(5'-Phosphoribosyl)-5-amino-4-imidazolecarboxamide (R04559, EC 4.3.2.2). Catalysed by adenylosuccinate lyase: Gdia_0179.
1-(5'-Phosphoribosyl)-5-amino-4-imidazolecarboxamide <=> 1-(5'-Phosphoribosyl)-5-formamido-4-imidazolecarboxamide. 10-Formyltetrahydrofolate + 1-(5'-Phosphoribosyl)-5-amino-4-imidazolecarboxamide <=> Tetrahydrofolate + 1-(5'-Phosphoribosyl)-5-formamido-4-imidazolecarboxamide (R04560, EC 2.1.2.3). Catalysed by phosphoribosylaminoimidazolecarboxamide formyltransferase / IMP cyclohydrolase: Gdia_1896.
2-Octaprenyl-6-methoxy-1,4-benzoquinone <=> 2-Octaprenyl-3-methyl-6-methoxy-1,4-benzoquinone. 2-Octaprenyl-6-methoxy-1,4-benzoquinone + S-Adenosyl-L-methionine <=> 2-Octaprenyl-3-methyl-6-methoxy-1,4-benzoquinone + S-Adenosyl-L-homocysteine (R04990). Catalysed by demethylmenaquinone methyltransferase / 2-methoxy-6-polyprenyl-1,4-benzoquinol methylase: Gdia_3549.
2-Octaprenyl-3-methyl-5-hydroxy-6-methoxy-1,4-benzoquinone <=> Ubiquinone-8. 2-Octaprenyl-3-methyl-5-hydroxy-6-methoxy-1,4-benzoquinone + S-Adenosyl-L-methionine <=> Ubiquinone-8 + S-Adenosyl-L-homocysteine (R05614, EC 2.1.1.64). Catalysed by 2-polyprenyl-6-hydroxyphenyl methylase / 3-demethylubiquinone-9 3-methyltransferase: Gdia_0131.
Diplopterol <=> Squalene. Squalene + H2O <=> Diplopterol (R07323, EC 4.2.1.129). Catalysed by squalene-hopene/tetraprenyl-beta-curcumene cyclase: Gdia_1825.
Ethanol <=> Acetaldehyde. Ethanol + Ubiquinone <=> Acetaldehyde + Ubiquinol (R09479, EC 1.1.5.5). Catalysed by alcohol dehydrogenase (quinone), dehydrogenase subunit: Gdia_0262; alcohol dehydrogenase (quinone), cytochrome c subunit: Gdia_0263, Gdia_1163.
meso-2,3-Butanediol <=> (R)-Acetoin. meso-2,3-Butanediol + NAD+ <=> (R)-Acetoin + NADH + H+ (R10505, EC 1.1.1.-). Catalysed by meso-butanediol dehydrogenase / (S,S)-butanediol dehydrogenase / diacetyl reductase: Gdia_0838.
UDP-glucose <=> D-Glucose 1-phosphate. UTP + D-Glucose 1-phosphate <=> Diphosphate + UDP-glucose (R00289, EC 2.7.7.9). Catalysed by UTP--glucose-1-phosphate uridylyltransferase: Gdia_0121.
D-Fructose <=> D-Fructose 6-phosphate. ATP + D-Fructose <=> ADP + D-Fructose 6-phosphate (R00760, EC 2.7.1.4). Catalysed by fructokinase: Gdia_0091.
UDP-glucose <=> alpha,alpha'-Trehalose 6-phosphate. UDP-glucose + alpha-D-Glucose 6-phosphate <=> UDP + alpha,alpha'-Trehalose 6-phosphate (R02737, EC 2.4.1.15). Catalysed by trehalose 6-phosphate synthase: Gdia_1106.
alpha,alpha'-Trehalose 6-phosphate <=> alpha,alpha-Trehalose. alpha,alpha'-Trehalose 6-phosphate + H2O <=> alpha,alpha-Trehalose + Orthophosphate (R02778, EC 3.1.3.12). Catalysed by trehalose 6-phosphate phosphatase: Gdia_1107.
Prephytoene diphosphate <=> all-trans-Phytoene + Diphosphate (R07270, EC 2.5.1.32). Catalysed by 15-cis-phytoene synthase: Gdia_0386.
Enzyme N6-(dihydrolipoyl)lysine + NAD+ <=> Enzyme N6-(lipoyl)lysine + NADH + H+ (R07618, EC 1.8.1.4). Catalysed by dihydrolipoyl dehydrogenase: Gdia_0164, Gdia_2120.

[Other genes on the map]
Gdia_2026: pyruvate, phosphate dikinase [K01006; EC 2.7.9.1]
Gdia_2242: thiamine pyrophosphate protein TPP binding domain protein [K01568; EC 4.1.1.1]
Gdia_3292: fatty acid/phospholipid synthesis protein PlsX [K03621; EC 2.3.1.274]

Name of this pathway: Biosynthesis of secondary metabolites - Gluconacetobacter diazotrophicus PA1 5 (JGI)
KEGG pathway gdj01110

[Modules complete in this genome]
Valine/isoleucine biosynthesis, pyruvate => valine / 2-oxobutanoate => isoleucine (M00019)
Cysteine biosynthesis, serine => cysteine (M00021)
Shikimate pathway, phosphoenolpyruvate + erythrose-4P => chorismate (M00022)
Tryptophan biosynthesis, chorismate => tryptophan (M00023)
Histidine biosynthesis, PRPP => histidine (M00026)
Threonine biosynthesis, aspartate => homoserine => threonine (M00018)
Leucine biosynthesis, 2-oxoisovalerate => 2-oxoisocaproate (M00432)
dTDP-L-Rha biosynthesis, Glc-1P => dTDP-L-Rha (M00793)
